Glycerolipid metabolism in Gardnerella vaginalis 6420B
Subsystem of 698954.3 (emmamglass/bacterialvaginosis_interactions), a genome-scale metabolic model of Gardnerella vaginalis 6420B. It holds 4 reactions and 6 genes.
The model file names no subsystems; reactions are grouped by the subsystem or pathway that their identifiers have in BiGG, VMH, KEGG or MetaCyc, so a group may be only a fragment of its pathway.
Identifiers like gom:D7316_01316 are KEGG genes, often of other species, which seem to stand in for this genome's matching genes.

1. Sn-Glycerol-3-Phosphate Phosphohydrolase (rxn00610_c), EC 3.1.3.21
   Glycerol-3-phosphate + H2O => Glycerol + Phosphate  (cytosol)
   Genes: gom:D7316_01316 or gva:HMPREF0424_0678

2. Phosphatidylglycerol:Membrane-Derived-Oligosaccharide-D-Glucose Glycerophosphotransferase (rxn06850_c), EC 2.7.8.20
   Diglucosyl-diacylglycerol + Phosphatidylglycerol <=> Glycerophosphoglycoglycerolipid + 1,2-Diacyl-sn-glycerol  (cytosol)
   Genes: clj:CLJU_c08770

3. ATP:1,2-diacylglycerol 3-phosphotransferase (rxn06139_c), EC 2.7.1.107
   1,2-Diacyl-sn-glycerol + ATP <=> 1,2-diacyl-sn-glycerol 3-phosphate + ADP + H+  (cytosol)
   Genes: apr:Apre_0330 or bado:BBMN23_0398

4. UDPglucose:1,2-diacylglycerol 3-D-glucosyltransferase (rxn06219_c), EC 2.4.1.157, 2.4.1.336
   UDP-glucose + 1,2-Diacyl-sn-glycerol <=> Glcbeta1->3acyl2Gro + UDP  (cytosol)
   Genes: gva:HMPREF0424_1138